faecalibacterium_taiwanense (brovolia/bacmodel): Calvin-Benson-Bassham cycle
Organism: Faecalibacterium taiwanense
11 reactions and 5 genes.

reaction | equation | compartment | EC | gene rule | PMID
rxn00549_c0: D-Fructose-1,6-bisphosphate 1-phosphohydrolase | H2O + D-fructose-1,6-bisphosphate → Phosphate + D-fructose-6-phosphate | cytosol | 3.1.3.11 | scaffold7_size177181_73 | -
rxn00786_c0: D-fructose-1,6-bisphosphate D-glyceraldehyde-3-phosphate-lyase (glycerone-phosphate-forming) | D-fructose-1,6-bisphosphate ⇌ Glycerone-phosphate + Glyceraldehyde3-phosphate | cytosol | 4.1.2.13 | scaffold6_size222276_4 | -
rxn00747_c0: D-glyceraldehyde-3-phosphate aldose-ketose-isomerase | Glyceraldehyde3-phosphate ⇌ Glycerone-phosphate | cytosol | 5.3.1.1 | scaffold1_size448814_360 | -
rxn01334_c0: Sedoheptulose 1,7-bisphosphate D-glyceraldehyde-3-phosphate-lyase | Sedoheptulose 1,7-bisphosphate ⇌ Glycerone-phosphate + D-Erythrose4-phosphate | cytosol | 4.1.2.13 | scaffold6_size222276_4 | -
rxn01870_c0: D-Fructose 1-phosphate D-glyceraldehyde-3-phosphate-lyase | D-fructose-1-phosphate ⇌ Glycerone-phosphate + D-Glyceraldehyde | cytosol | 4.1.2.13 | scaffold6_size222276_4 | -
rxn15116_c0: beta-D-fructose-1,6-bisphosphate D-glyceraldehyde-3-phosphate-lyase (glycerone-phosphate-forming) | 1,6-di-O-phosphonato-beta-D-fructofuranose ⇌ Glycerone-phosphate + Glyceraldehyde3-phosphate | cytosol | 4.1.2.13 | scaffold6_size222276_4 | -
rxn00781_c0: D-Glyceraldehyde-3-phosphate:NAD+ oxidoreductase(phosphorylating) | Phosphate + NAD + Glyceraldehyde3-phosphate ⇌ H+ + NADH + 1,3-Bisphospho-D-glycerate | cytosol | 1.2.1.12 | scaffold1_size448814_288 | -
rxn00782_c0: D-Glyceraldehyde-3-phosphate:NADP+ oxidoreductase(phosphorylating) | H+ + NADPH + 1,3-Bisphospho-D-glycerate → Phosphate + NADP + Glyceraldehyde3-phosphate | cytosol | 1.2.1.13 | scaffold1_size448814_288 | -
rxn01100_c0: ATP:3-phospho-D-glycerate 1-phosphotransferase | ATP + 3-Phosphoglycerate ⇌ ADP + 1,3-Bisphospho-D-glycerate | cytosol | 2.7.2.3 | scaffold1_size448814_359 | -
rxn15494_c0: beta-D-Fructose 1,6-bisphosphate 1-phosphohydrolase | H2O + 1,6-di-O-phosphonato-beta-D-fructofuranose → Phosphate + 6-O-phosphonato-beta-D-fructofuranose | cytosol | 3.1.3.11 | scaffold7_size177181_73 | -
rxn33589_c0: Fructose-bisphosphatase | H2O + 1,6-di-O-phosphonato-beta-D-fructofuranose → Phosphate + D-fructose-6-phosphate | cytosol | 3.1.3.11 | scaffold7_size177181_73 | -